One subsystem of AGORA2 Acinetobacter lwoffii NIPH 715, a genome-scale metabolic model of Acinetobacter lwoffii NIPH 715, version 2.01: 22 reactions and 10 genes.

1. oxidoreductase, EC 1.14.13.-
   2-Octaprenyl-3-methyl-6-methoxy-1,4-benzoquinone + Nicotinamide adenine dinucleotide phosphate - reduced + O2 → Water + Nicotinamide adenine dinucleotide phosphate + 2-Octaprenyl-3-methyl-5-hydroxy-6-methoxy-1,4-benzoquinone  (cytosol)
   Genes: 1217669.3.1807_16.peg

2. 3-demethylubiquinone-9 3-o-methyltransferase, EC 2.1.1.64
   S-Adenosyl-L-methionine + 2-Octaprenyl-3-methyl-5-hydroxy-6-methoxy-1,4-benzoquinone ⇌ S-Adenosyl-L-homocysteine + Ubiquinone-8  (cytosol)
   Genes: 1217669.3.247_11.peg or 1217669.3.247_11.peg

3. S-adenosylmethione:2-demthylmenaquinone methyltransferase (menaquinone 8)
   2-Demethylmenaquinone 8 + S-Adenosyl-L-methionine ⇌ S-Adenosyl-L-homocysteine + proton + Menaquinone 8  (cytosol)
   Genes: 1217669.3.456.peg

4. Chorismate pyruvate lyase, EC 4.1.3.40
   chorismate → 4-hydroxybenzoate + Pyruvate  (cytosol)
   Genes: 1217669.3.1046_1.peg

5. Hydroxybenzoate octaprenyltransferase, EC 2.5.1.39
   4-hydroxybenzoate + all-trans-Octaprenyl diphosphate → 3-Octaprenyl-4-hydroxybenzoate + Diphosphate  (cytosol)
   Genes: 1217669.3.1045_4.peg

6. Octaprenyl-hydroxybenzoate decarboxylase, EC 4.1.1.-
   3-Octaprenyl-4-hydroxybenzoate + proton → 2-Octaprenylphenol + Carbon dioxide  (cytosol)
   Genes: 1217669.3.459_7.peg

7. R04987, EC 1.14.13.-
   2-Octaprenylphenol + proton + Nicotinamide adenine dinucleotide phosphate - reduced + O2 → 2-Octaprenyl-6-hydroxyphenol + Water + Nicotinamide adenine dinucleotide phosphate  (cytosol)
   Genes: 1217669.3.1130.peg

8. 2-octaprenyl-6-hydroxyphenol methylase, EC 2.1.1.222, 2.1.1.64
   2-Octaprenyl-6-hydroxyphenol + S-Adenosyl-L-methionine → 2-Octaprenyl-6-methoxyphenol + S-Adenosyl-L-homocysteine + proton  (cytosol)
   Genes: 1217669.3.247_11.peg or 1217669.3.247_11.peg

9. 2-octaprenyl-6-methoxyphenol hydroxylase, EC 1.14.13.-
   2-Octaprenyl-6-methoxyphenol + O2 → 2-Octaprenyl-6-methoxy-1,4-benzoquinone + Water  (cytosol)
   Genes: 1217669.3.1131.peg

10. 2-octaprenyl-6-methoxyphenol hydroxylase (anaerobic), EC 1.14.13.-
   2-Octaprenyl-6-methoxyphenol + 2 ATP + 3 Water + Nicotinamide adenine dinucleotide → 2-Octaprenyl-6-methoxy-1,4-benzoquinol + 2 ADP + 3 proton + Nicotinamide adenine dinucleotide - reduced + 2 hydrogenphosphate  (cytosol)

11. 2-Octaprenyl-6-methoxy-benzoquinol methylase, EC 2.1.1.201
   2-Octaprenyl-6-methoxy-1,4-benzoquinol + S-Adenosyl-L-methionine → 2-Octaprenyl-3-methyl-6-methoxy- 1,4-benzoquinol + S-Adenosyl-L-homocysteine + proton  (cytosol)

12. 2-Octaprenyl-3-methyl-6-methoxy-1,4-benzoquinol hydroxylase (anaerobic), EC 1.14.13.-
   2-Octaprenyl-3-methyl-6-methoxy- 1,4-benzoquinol + 2 ATP + 3 Water + Nicotinamide adenine dinucleotide → 2-Octaprenyl-3-methyl-5-hydroxy-6-methoxy-1,4-benzoquinol + 2 ADP + 3 proton + Nicotinamide adenine dinucleotide - reduced + 2 hydrogenphosphate  (cytosol)

13. 3-Dimethylubiquinonol 3-methyltransferase, EC 2.1.1.64
   2-Octaprenyl-3-methyl-5-hydroxy-6-methoxy-1,4-benzoquinol + S-Adenosyl-L-methionine → S-Adenosyl-L-homocysteine + proton + Ubiquinol-8  (cytosol)

14. 2-Octaprenylphenol hydroxylase (anaerobic)
   2-Octaprenylphenol + 2 ATP + 3 Water + Nicotinamide adenine dinucleotide → 2-Octaprenyl-6-hydroxyphenol + 2 ADP + 3 proton + Nicotinamide adenine dinucleotide - reduced + 2 hydrogenphosphate  (cytosol)

15. 2 succinyl 6 hydroxy 2 4 cyclohexadiene 1 carboxylate synthase, EC 4.2.99.20, 2.2.1.9
   2-Oxoglutarate + proton + Isochorismate ⇌ 2-Succinyl-6-hydroxy-2,4-cyclohexadiene-1-carboxylate + Carbon dioxide + Pyruvate  (cytosol)

16. O-succinylbenzoate-CoA synthase, EC 4.2.1.-
   2-Succinyl-6-hydroxy-2,4-cyclohexadiene-1-carboxylate → Water + o-Succinylbenzoate  (cytosol)

17. o-succinylbenzoate-CoA ligase, EC 6.2.1.26
   ATP + Coenzyme A + o-Succinylbenzoate → AMP + Diphosphate + O-Succinylbenzoyl-CoA  (cytosol)

18. 1,4-dihydroxy-2-naphthoyl-CoA synthase
   proton + O-Succinylbenzoyl-CoA → 1,4-Dihydroxy-2-naphthoyl-CoA + Water  (cytosol)
   Genes: WP_004729990.1 or F980_RS04575

19. naphthoate synthase, EC 4.1.3.36
   O-Succinylbenzoyl-CoA → Coenzyme A + 1,4-Dihydroxy-2-naphthoate  (cytosol)
   Genes: F980_RS04575 or WP_004729990.1

20. 1,4-dihydroxy-2-naphthoate octaprenyltransferase, EC 2.5.1.74
   1,4-Dihydroxy-2-naphthoate + proton + all-trans-Octaprenyl diphosphate → 2-Demethylmenaquinol 8 + Carbon dioxide + Diphosphate  (cytosol)

21. S-adenosylmethione:2-demthylmenaquinole methyltransferase (menaquinone 8), EC 2.1.1.163
   2-Demethylmenaquinol 8 + S-Adenosyl-L-methionine → S-Adenosyl-L-homocysteine + proton + Menaquinol 8  (cytosol)

22. isochorismate synthase, EC 5.4.99.6
   chorismate ⇌ Isochorismate  (cytosol)

Subsystem: Ubiquinone and other terpenoid-quinone biosynthesis